One subsystem of AGORA2 Staphylococcus aureus subsp aureus GR1, a genome-scale metabolic model of Staphylococcus aureus subsp aureus GR1, version 2.01: 4 reactions and 3 genes.

1. Aminobutyraldehyde Dehydrogenase, EC 1.2.1.-, 1.2.1.19, 1.2.1.3
   4-Aminobutanal + H2O + NAD+ → 4-Aminobutanoate + 2 H+ + NADH  (cytosol)
   Genes: OOK_RS0109025 or OOK_RS0109385

2. 4-Aminobutyraldehyde:nad[c]+ oxidoreductase, EC 1.2.1.3
   4-Aminobutanal + H2O + NADP+ ⇌ 4-Aminobutanoate + 2 H+ + NADPH  (cytosol)
   Genes: OOK_RS0109025 or OOK_RS0109385

3. Aspartate 1-Decarboxylase, EC 4.1.1.11, 4.1.1.15
   L-aspartate + H+ → beta-alanine + CO2  (cytosol)
   Genes: 1144272.3.374.peg

4. Beta-Aminopropion Aldehyde:NAD+ Oxidoreductase
   beta-Aminopropion aldehyde + H2O + NAD+ → beta-alanine + 2 H+ + NADH  (cytosol)
   Genes: OOK_RS0109385 or OOK_RS0109025

Subsystem: Beta-alanine metabolism